Murein Recycling in an organism or community that the file does not name
Subsystem of SRR9222076.asm1 (Gibbons-Lab/2021_microbiome_course_data), a genome-scale metabolic model of an organism or community that the file does not name. It holds 27 reactions and 16 genes.
The model file names no subsystems; reactions are grouped by the subsystem or pathway that their identifiers have in BiGG, VMH, KEGG or MetaCyc, so a group may be only a fragment of its pathway.

1. D-alanine-D-alanine dipeptidase, EC 3.4.13.22
   D-Alanyl-D-alanine + H2O => 2 D-Alanine  (cytosol)
   Genes: k141_113_73 or k141_117_27 or k141_81_89

2. L-alanyl-gamma-L-glutamate peptidase, EC 3.4.13.18
   L-alanine-L-glutamate + H2O => L-Alanine + L-Glutamate  (cytosol)
   Genes: k141_154_76

3. Murein D,D-endopeptidase (murein5px4p) (periplasm)
   H2O + Two disacharide linked murein units, pentapeptide crosslinked tetrapeptide (A2pm->D-ala) (middle of chain) => Two linked disacharide pentapeptide and tetrapeptide murein units (uncrosslinked, middle of chain)  (periplasm)
   Genes: k141_117_27

4. Murein D,D-endopeptidase (murein4px4px4p) (periplasm)
   H2O + Three disacharide linked murein units (tetrapeptide crosslinked tetrapeptide (A2pm->D-ala) & tetrapeptide corsslinked tetrapeptide (A2pm->D-ala)) (middle of chain) => Three disacharide linked murein units (tetrapeptide crosslinked tetrapeptide (A2pm->D-ala), one uncrosslinked tetrapaptide) (middle of chain)  (periplasm)
   Genes: k141_117_27

5. Murein lytic transglycosylase (murein4px4p4p) (periplasm)
   Three disacharide linked murein units (tetrapeptide crosslinked tetrapeptide (A2pm->D-ala), one uncrosslinked tetrapaptide) (middle of chain) => N-Acetyl-D-glucosamine(anhydrous)N-Acetylmuramyl-tetrapeptide + Two disacharide linked murein units, tetrapeptide corsslinked tetrapeptide (A2pm->D-ala) (middle of chain)  (periplasm)

6. N-Acetyl-D-glucosamine(anhydrous)N-Acetylmuramyl-tetrapeptide amidase (periplasm)
   N-Acetyl-D-glucosamine(anhydrous)N-Acetylmuramyl-tetrapeptide + H2O => L-alanine-D-glutamate-meso-2,6-diaminoheptanedioate-D-alanine + N-Acetyl-D-glucosamine(anhydrous)N-Acetylmuramic acid  (periplasm)
   Genes: k141_81_18

7. Tetrapeptide (LalaDgluMdapDala) transport via ABC system (periplasm)
   L-alanine-D-glutamate-meso-2,6-diaminoheptanedioate-D-alanine [periplasm] + ATP [cytosol] + H2O [cytosol] => L-alanine-D-glutamate-meso-2,6-diaminoheptanedioate-D-alanine [cytosol] + ADP [cytosol] + H+ [cytosol] + Phosphate [cytosol]
   Genes: k141_47_104 or (k141_103_144 and k141_81_60) or (k141_81_151 and k141_81_152 and k141_81_153 and k141_81_154) or (k141_81_151 and k141_81_152 and k141_81_153 and k141_81_154 and k141_81_167)

8. UDP-N-acetylmuramate:L-alanyl-gamma-D-glutamyl-meso-diaminopimelate-D-alanine ligase
   L-alanine-D-glutamate-meso-2,6-diaminoheptanedioate-D-alanine + ATP + UDP-N-acetylmuramate => ADP + H+ + Phosphate + UDP-N-acetylmuramoyl-L-alanyl-D-gamma-glutamyl-meso-2,6-diaminopimelate-D-alanine  (cytosol)
   Genes: k141_122_19

9. UDP-N-acetylmuramoyl-L-alanyl-D-gamma-glutamyl-meso-2,6-diaminopimelate-D-alanine L,D-carboxypeptidase
   H2O + UDP-N-acetylmuramoyl-L-alanyl-D-gamma-glutamyl-meso-2,6-diaminopimelate-D-alanine => D-Alanine + UDP-N-acetylmuramoyl-L-alanyl-D-gamma-glutamyl-meso-2,6-diaminopimelate  (cytosol)

10. GlcNAc-anhMurNAc tetrapeptide transport in via proton symport (periplasm)
   N-Acetyl-D-glucosamine(anhydrous)N-Acetylmuramyl-tetrapeptide [periplasm] + H+ [periplasm] => N-Acetyl-D-glucosamine(anhydrous)N-Acetylmuramyl-tetrapeptide [cytosol] + H+ [cytosol]

11. N-Acetyl-D-glucosamine(anhydrous)N-Acetylmuramyl-tetrapeptide amidase
   N-Acetyl-D-glucosamine(anhydrous)N-Acetylmuramyl-tetrapeptide + H2O => L-alanine-D-glutamate-meso-2,6-diaminoheptanedioate-D-alanine + N-Acetyl-D-glucosamine(anhydrous)N-Acetylmuramic acid  (cytosol)
   Genes: k141_81_18

12. N-Acetyl-D-glucosamine(anhydrous)N-Acetylmuramyl beta -1,4-N-acetylglucosaminidase
   N-Acetyl-D-glucosamine(anhydrous)N-Acetylmuramic acid + H2O => N-Acetyl-D-glucosamine + 1,6-anhydrous-N-Acetylmuramate  (cytosol)
   Genes: k141_153_31

13. N-acetylglucosamine kinase, EC 2.7.1.59
   N-Acetyl-D-glucosamine + ATP => N-Acetyl-D-glucosamine 6-phosphate + ADP + H+  (cytosol)
   Genes: k141_103_75

14. 1,6-anhydrous-N-Acetylmuramate kinase
   1,6-anhydrous-N-Acetylmuramate + ATP + H2O => N-acetylmuramate 6-phosphate + ADP + H+  (cytosol)

15. N-Acetyl-D-glucosamine(anhydrous)N-Acetylmuramyl-tetrapeptide L,D-carboxypeptidase
   N-Acetyl-D-glucosamine(anhydrous)N-Acetylmuramyl-tetrapeptide + H2O => D-Alanine + N-Acetyl-D-glucosamine(anhydrous)N-Acetylmuramyl-tripeptide  (cytosol)

16. N-Acetyl-D-glucosamine(anhydrous)N-Acetylmuramyl-tripeptide amidase
   N-Acetyl-D-glucosamine(anhydrous)N-Acetylmuramyl-tripeptide + H2O => L-alanine-D-glutamate-meso-2,6-diaminoheptanedioate + N-Acetyl-D-glucosamine(anhydrous)N-Acetylmuramic acid  (cytosol)
   Genes: k141_81_18

17. UDP-N-acetylmuramate:L-alanyl-gamma-D-glutamyl-meso-diaminopimelate ligase
   L-alanine-D-glutamate-meso-2,6-diaminoheptanedioate + ATP + UDP-N-acetylmuramate => ADP + H+ + Phosphate + UDP-N-acetylmuramoyl-L-alanyl-D-gamma-glutamyl-meso-2,6-diaminopimelate  (cytosol)
   Genes: k141_122_19

18. N-Acetyl-D-glucosamine(anhydrous)N-Acetylmuramyl-tripeptide beta -1,4-N-acetylglucosaminidase
   N-Acetyl-D-glucosamine(anhydrous)N-Acetylmuramyl-tripeptide + H2O => N-Acetyl-D-glucosamine + 1,6-anhydrous-N-Acetylmuramyl-tripeptide  (cytosol)
   Genes: k141_153_31

19. Anhydrous-N-Acetylmuramyl-tripeptide amidase
   1,6-anhydrous-N-Acetylmuramyl-tripeptide + H2O => L-alanine-D-glutamate-meso-2,6-diaminoheptanedioate + 1,6-anhydrous-N-Acetylmuramate  (cytosol)
   Genes: k141_81_18

20. N-Acetyl-D-glucosamine(anhydrous)N-Acetylmuramyl-tetrapeptide beta -1,4-N-acetylglucosaminidase
   N-Acetyl-D-glucosamine(anhydrous)N-Acetylmuramyl-tetrapeptide + H2O => N-Acetyl-D-glucosamine + 1,6-anhydrous-N-Acetylmuramyl-tetrapeptide  (cytosol)
   Genes: k141_153_31

21. Anhydrous-N-Acetylmuramyl-tetrapeptide amidase
   1,6-anhydrous-N-Acetylmuramyl-tetrapeptide + H2O => L-alanine-D-glutamate-meso-2,6-diaminoheptanedioate-D-alanine + 1,6-anhydrous-N-Acetylmuramate  (cytosol)
   Genes: k141_81_18

22. Murein D,D-endopeptidase (murein4px4p) (periplasm)
   H2O + Two disacharide linked murein units, tetrapeptide corsslinked tetrapeptide (A2pm->D-ala) (middle of chain) => Two linked disacharide tetrapeptide murein units (uncrosslinked, middle of chain)  (periplasm)
   Genes: k141_117_27

23. Murein lytic transglycosylase (murein4p4p) (periplasm)
   Two linked disacharide tetrapeptide murein units (uncrosslinked, middle of chain) => 2 N-Acetyl-D-glucosamine(anhydrous)N-Acetylmuramyl-tetrapeptide  (periplasm)

24. Murein L,D-endopeptidase (murein5px3p) (periplasm)
   H2O + Two disacharide linked murein units, pentapeptide corsslinked tripeptide (A2pm->A2pm) (middle of chain) => Two linked disacharide pentapeptide and tripeptide murein units (uncrosslinked, middle of chain)  (periplasm)

25. Murein lytic transglycosylase (murein4p3p) (periplasm)
   Two linked disacharide tetrapeptide and tripeptide murein units (uncrosslinked, middle of chain) => N-Acetyl-D-glucosamine(anhydrous)N-Acetylmuramyl-tripeptide + N-Acetyl-D-glucosamine(anhydrous)N-Acetylmuramyl-tetrapeptide  (periplasm)

26. N-Acetyl-D-glucosamine(anhydrous)N-Acetylmuramyl-tripeptide amidase (periplasm)
   N-Acetyl-D-glucosamine(anhydrous)N-Acetylmuramyl-tripeptide + H2O => L-alanine-D-glutamate-meso-2,6-diaminoheptanedioate + N-Acetyl-D-glucosamine(anhydrous)N-Acetylmuramic acid  (periplasm)
   Genes: k141_81_18

27. Tripeptide (LalaDgluMdap) transport via ABC system (periplasm)
   L-alanine-D-glutamate-meso-2,6-diaminoheptanedioate [periplasm] + ATP [cytosol] + H2O [cytosol] => L-alanine-D-glutamate-meso-2,6-diaminoheptanedioate [cytosol] + ADP [cytosol] + H+ [cytosol] + Phosphate [cytosol]
   Genes: k141_47_104 or (k141_103_144 and k141_81_60) or (k141_81_151 and k141_81_152 and k141_81_153 and k141_81_154) or (k141_81_151 and k141_81_152 and k141_81_153 and k141_81_154 and k141_81_167)

Genes: k141_47_104, k141_103_144, k141_81_60, k141_81_151, k141_81_152, k141_81_153, k141_81_154, k141_81_167, k141_103_75, k141_81_18, k141_153_31, k141_113_73, k141_117_27, k141_81_89, k141_154_76, k141_122_19